Fatty acid activation (endoplasmic reticular) in Homo sapiens (part 2 of 4)
Subsystem of ecModel_batch (SysBioChalmers/EnzymeConstrained_humanModels), a genome-scale metabolic model of Homo sapiens. It holds 658 reactions and 7 genes.

reaction | equation | compartment | EC | gene rule | PMID
(reversible) (No4) | 0.0095785 prot_O14975 [extracellular] + pmet_HMR_2957_REV [endoplasmic reticulum] -> AMP [endoplasmic reticulum] + PPi [endoplasmic reticulum] + stearoyl-CoA [endoplasmic reticulum] | several | - | SLC27A2 | -
(reversible) (No5) | 0.0095785 prot_P33121 [extracellular] + pmet_HMR_2957_REV [endoplasmic reticulum] -> AMP [endoplasmic reticulum] + PPi [endoplasmic reticulum] + stearoyl-CoA [endoplasmic reticulum] | several | - | ACSL1 | -
(reversible) (No6) | 8.4175e-07 prot_Q8N9L9 [extracellular] + pmet_HMR_2957_REV [endoplasmic reticulum] -> AMP [endoplasmic reticulum] + PPi [endoplasmic reticulum] + stearoyl-CoA [endoplasmic reticulum] | several | - | ACOT4 | -
(reversible) (No7) | 0.0095785 prot_Q9ULC5 [extracellular] + pmet_HMR_2957_REV [endoplasmic reticulum] -> AMP [endoplasmic reticulum] + PPi [endoplasmic reticulum] + stearoyl-CoA [endoplasmic reticulum] | several | - | ACSL5 | -
(No2) | 0.01462 prot_P49753 [extracellular] + pmet_HMR_2957 [endoplasmic reticulum] -> ATP [endoplasmic reticulum] + CoA [endoplasmic reticulum] + stearate [endoplasmic reticulum] | several | - | ACOT2 | -
(No3) | 0.00023148 prot_O95573 [extracellular] + pmet_HMR_2957 [endoplasmic reticulum] -> ATP [endoplasmic reticulum] + CoA [endoplasmic reticulum] + stearate [endoplasmic reticulum] | several | - | ACSL3 | -
(No4) | 0.00023148 prot_O14975 [extracellular] + pmet_HMR_2957 [endoplasmic reticulum] -> ATP [endoplasmic reticulum] + CoA [endoplasmic reticulum] + stearate [endoplasmic reticulum] | several | - | SLC27A2 | -
(No5) | 0.00023148 prot_P33121 [extracellular] + pmet_HMR_2957 [endoplasmic reticulum] -> ATP [endoplasmic reticulum] + CoA [endoplasmic reticulum] + stearate [endoplasmic reticulum] | several | - | ACSL1 | -
(No6) | 0.01462 prot_Q8N9L9 [extracellular] + pmet_HMR_2957 [endoplasmic reticulum] -> ATP [endoplasmic reticulum] + CoA [endoplasmic reticulum] + stearate [endoplasmic reticulum] | several | - | ACOT4 | -
(No7) | 0.00023148 prot_Q9ULC5 [extracellular] + pmet_HMR_2957 [endoplasmic reticulum] -> ATP [endoplasmic reticulum] + CoA [endoplasmic reticulum] + stearate [endoplasmic reticulum] | several | - | ACSL5 | -
(arm) | (9E)-octadecenoyl-CoA + AMP + PPi -> pmet_HMR_2961 | endoplasmic reticulum | - | ACSL4 or ACSL3 or SLC27A2 or ACSL1 or ACSL5 | -
(No1) | 0.00023148 prot_O60488 [extracellular] + pmet_HMR_2961 [endoplasmic reticulum] -> ATP [endoplasmic reticulum] + CoA [endoplasmic reticulum] + elaidate [endoplasmic reticulum] | several | - | ACSL4 | -
(reversible) (arm) | ATP + CoA + elaidate -> pmet_HMR_2961_REV | endoplasmic reticulum | - | ACSL4 or ACSL3 or SLC27A2 or ACSL1 or ACSL5 | -
(reversible) (No1) | 0.0095785 prot_O60488 [extracellular] + pmet_HMR_2961_REV [endoplasmic reticulum] -> (9E)-octadecenoyl-CoA [endoplasmic reticulum] + AMP [endoplasmic reticulum] + PPi [endoplasmic reticulum] | several | - | ACSL4 | -
(reversible) (No2) | 0.0095785 prot_O95573 [extracellular] + pmet_HMR_2961_REV [endoplasmic reticulum] -> (9E)-octadecenoyl-CoA [endoplasmic reticulum] + AMP [endoplasmic reticulum] + PPi [endoplasmic reticulum] | several | - | ACSL3 | -
(reversible) (No3) | 0.0095785 prot_O14975 [extracellular] + pmet_HMR_2961_REV [endoplasmic reticulum] -> (9E)-octadecenoyl-CoA [endoplasmic reticulum] + AMP [endoplasmic reticulum] + PPi [endoplasmic reticulum] | several | - | SLC27A2 | -
(reversible) (No4) | 0.0095785 prot_P33121 [extracellular] + pmet_HMR_2961_REV [endoplasmic reticulum] -> (9E)-octadecenoyl-CoA [endoplasmic reticulum] + AMP [endoplasmic reticulum] + PPi [endoplasmic reticulum] | several | - | ACSL1 | -
(reversible) (No5) | 0.0095785 prot_Q9ULC5 [extracellular] + pmet_HMR_2961_REV [endoplasmic reticulum] -> (9E)-octadecenoyl-CoA [endoplasmic reticulum] + AMP [endoplasmic reticulum] + PPi [endoplasmic reticulum] | several | - | ACSL5 | -
(No2) | 0.00023148 prot_O95573 [extracellular] + pmet_HMR_2961 [endoplasmic reticulum] -> ATP [endoplasmic reticulum] + CoA [endoplasmic reticulum] + elaidate [endoplasmic reticulum] | several | - | ACSL3 | -
(No3) | 0.00023148 prot_O14975 [extracellular] + pmet_HMR_2961 [endoplasmic reticulum] -> ATP [endoplasmic reticulum] + CoA [endoplasmic reticulum] + elaidate [endoplasmic reticulum] | several | - | SLC27A2 | -
(No4) | 0.00023148 prot_P33121 [extracellular] + pmet_HMR_2961 [endoplasmic reticulum] -> ATP [endoplasmic reticulum] + CoA [endoplasmic reticulum] + elaidate [endoplasmic reticulum] | several | - | ACSL1 | -
(No5) | 0.00023148 prot_Q9ULC5 [extracellular] + pmet_HMR_2961 [endoplasmic reticulum] -> ATP [endoplasmic reticulum] + CoA [endoplasmic reticulum] + elaidate [endoplasmic reticulum] | several | - | ACSL5 | -
(arm) | (13Z)-octadecenoic acid + ATP + CoA -> pmet_HMR_2962 | endoplasmic reticulum | - | ACSL4 or ACSL3 or SLC27A2 or ACSL1 or ACSL5 | -
(No1) | 0.0095785 prot_O60488 [extracellular] + pmet_HMR_2962 [endoplasmic reticulum] -> (13Z)-octadecenoyl-CoA [endoplasmic reticulum] + AMP [endoplasmic reticulum] + PPi [endoplasmic reticulum] | several | - | ACSL4 | -
(reversible) (arm) | (13Z)-octadecenoyl-CoA + AMP + PPi -> pmet_HMR_2962_REV | endoplasmic reticulum | - | ACSL4 or ACSL3 or SLC27A2 or ACSL1 or ACSL5 | -
(reversible) (No1) | 0.00023148 prot_O60488 [extracellular] + pmet_HMR_2962_REV [endoplasmic reticulum] -> (13Z)-octadecenoic acid [endoplasmic reticulum] + ATP [endoplasmic reticulum] + CoA [endoplasmic reticulum] | several | - | ACSL4 | -
(reversible) (No2) | 0.00023148 prot_O95573 [extracellular] + pmet_HMR_2962_REV [endoplasmic reticulum] -> (13Z)-octadecenoic acid [endoplasmic reticulum] + ATP [endoplasmic reticulum] + CoA [endoplasmic reticulum] | several | - | ACSL3 | -
(reversible) (No3) | 0.00023148 prot_O14975 [extracellular] + pmet_HMR_2962_REV [endoplasmic reticulum] -> (13Z)-octadecenoic acid [endoplasmic reticulum] + ATP [endoplasmic reticulum] + CoA [endoplasmic reticulum] | several | - | SLC27A2 | -
(reversible) (No4) | 0.00023148 prot_P33121 [extracellular] + pmet_HMR_2962_REV [endoplasmic reticulum] -> (13Z)-octadecenoic acid [endoplasmic reticulum] + ATP [endoplasmic reticulum] + CoA [endoplasmic reticulum] | several | - | ACSL1 | -
(reversible) (No5) | 0.00023148 prot_Q9ULC5 [extracellular] + pmet_HMR_2962_REV [endoplasmic reticulum] -> (13Z)-octadecenoic acid [endoplasmic reticulum] + ATP [endoplasmic reticulum] + CoA [endoplasmic reticulum] | several | - | ACSL5 | -
(No2) | 0.0095785 prot_O95573 [extracellular] + pmet_HMR_2962 [endoplasmic reticulum] -> (13Z)-octadecenoyl-CoA [endoplasmic reticulum] + AMP [endoplasmic reticulum] + PPi [endoplasmic reticulum] | several | - | ACSL3 | -
(No3) | 0.0095785 prot_O14975 [extracellular] + pmet_HMR_2962 [endoplasmic reticulum] -> (13Z)-octadecenoyl-CoA [endoplasmic reticulum] + AMP [endoplasmic reticulum] + PPi [endoplasmic reticulum] | several | - | SLC27A2 | -
(No4) | 0.0095785 prot_P33121 [extracellular] + pmet_HMR_2962 [endoplasmic reticulum] -> (13Z)-octadecenoyl-CoA [endoplasmic reticulum] + AMP [endoplasmic reticulum] + PPi [endoplasmic reticulum] | several | - | ACSL1 | -
(No5) | 0.0095785 prot_Q9ULC5 [extracellular] + pmet_HMR_2962 [endoplasmic reticulum] -> (13Z)-octadecenoyl-CoA [endoplasmic reticulum] + AMP [endoplasmic reticulum] + PPi [endoplasmic reticulum] | several | - | ACSL5 | -
(arm) | AMP + cis-vaccenoyl-CoA + PPi -> pmet_HMR_2963 | endoplasmic reticulum | - | ACSL4 or ACSL3 or SLC27A2 or ACSL1 or ACSL5 | -
(No1) | 0.00023148 prot_O60488 [extracellular] + pmet_HMR_2963 [endoplasmic reticulum] -> ATP [endoplasmic reticulum] + cis-vaccenic acid [endoplasmic reticulum] + CoA [endoplasmic reticulum] | several | - | ACSL4 | -
(reversible) (arm) | ATP + cis-vaccenic acid + CoA -> pmet_HMR_2963_REV | endoplasmic reticulum | - | ACSL4 or ACSL3 or SLC27A2 or ACSL1 or ACSL5 | -
(reversible) (No1) | 0.0095785 prot_O60488 [extracellular] + pmet_HMR_2963_REV [endoplasmic reticulum] -> AMP [endoplasmic reticulum] + cis-vaccenoyl-CoA [endoplasmic reticulum] + PPi [endoplasmic reticulum] | several | - | ACSL4 | -
(reversible) (No2) | 0.0095785 prot_O95573 [extracellular] + pmet_HMR_2963_REV [endoplasmic reticulum] -> AMP [endoplasmic reticulum] + cis-vaccenoyl-CoA [endoplasmic reticulum] + PPi [endoplasmic reticulum] | several | - | ACSL3 | -
(reversible) (No3) | 0.0095785 prot_O14975 [extracellular] + pmet_HMR_2963_REV [endoplasmic reticulum] -> AMP [endoplasmic reticulum] + cis-vaccenoyl-CoA [endoplasmic reticulum] + PPi [endoplasmic reticulum] | several | - | SLC27A2 | -
(reversible) (No4) | 0.0095785 prot_P33121 [extracellular] + pmet_HMR_2963_REV [endoplasmic reticulum] -> AMP [endoplasmic reticulum] + cis-vaccenoyl-CoA [endoplasmic reticulum] + PPi [endoplasmic reticulum] | several | - | ACSL1 | -
(reversible) (No5) | 0.0095785 prot_Q9ULC5 [extracellular] + pmet_HMR_2963_REV [endoplasmic reticulum] -> AMP [endoplasmic reticulum] + cis-vaccenoyl-CoA [endoplasmic reticulum] + PPi [endoplasmic reticulum] | several | - | ACSL5 | -
(No2) | 0.00023148 prot_O95573 [extracellular] + pmet_HMR_2963 [endoplasmic reticulum] -> ATP [endoplasmic reticulum] + cis-vaccenic acid [endoplasmic reticulum] + CoA [endoplasmic reticulum] | several | - | ACSL3 | -
(No3) | 0.00023148 prot_O14975 [extracellular] + pmet_HMR_2963 [endoplasmic reticulum] -> ATP [endoplasmic reticulum] + cis-vaccenic acid [endoplasmic reticulum] + CoA [endoplasmic reticulum] | several | - | SLC27A2 | -
(No4) | 0.00023148 prot_P33121 [extracellular] + pmet_HMR_2963 [endoplasmic reticulum] -> ATP [endoplasmic reticulum] + cis-vaccenic acid [endoplasmic reticulum] + CoA [endoplasmic reticulum] | several | - | ACSL1 | -
(No5) | 0.00023148 prot_Q9ULC5 [extracellular] + pmet_HMR_2963 [endoplasmic reticulum] -> ATP [endoplasmic reticulum] + cis-vaccenic acid [endoplasmic reticulum] + CoA [endoplasmic reticulum] | several | - | ACSL5 | -
(arm) | (6Z,9Z)-octadecadienoic acid + ATP + CoA -> pmet_HMR_2964 | endoplasmic reticulum | - | ACSL4 or ACSL3 or SLC27A2 or ACSL1 or ACSL5 | -
(No1) | 0.0095785 prot_O60488 [extracellular] + pmet_HMR_2964 [endoplasmic reticulum] -> (6Z,9Z)-octadecadienoyl-CoA [endoplasmic reticulum] + AMP [endoplasmic reticulum] + PPi [endoplasmic reticulum] | several | - | ACSL4 | -
(reversible) (arm) | (6Z,9Z)-octadecadienoyl-CoA + AMP + PPi -> pmet_HMR_2964_REV | endoplasmic reticulum | - | ACSL4 or ACSL3 or SLC27A2 or ACSL1 or ACSL5 | -
(reversible) (No1) | 0.00023148 prot_O60488 [extracellular] + pmet_HMR_2964_REV [endoplasmic reticulum] -> (6Z,9Z)-octadecadienoic acid [endoplasmic reticulum] + ATP [endoplasmic reticulum] + CoA [endoplasmic reticulum] | several | - | ACSL4 | -
(reversible) (No2) | 0.00023148 prot_O95573 [extracellular] + pmet_HMR_2964_REV [endoplasmic reticulum] -> (6Z,9Z)-octadecadienoic acid [endoplasmic reticulum] + ATP [endoplasmic reticulum] + CoA [endoplasmic reticulum] | several | - | ACSL3 | -
(reversible) (No3) | 0.00023148 prot_O14975 [extracellular] + pmet_HMR_2964_REV [endoplasmic reticulum] -> (6Z,9Z)-octadecadienoic acid [endoplasmic reticulum] + ATP [endoplasmic reticulum] + CoA [endoplasmic reticulum] | several | - | SLC27A2 | -
(reversible) (No4) | 0.00023148 prot_P33121 [extracellular] + pmet_HMR_2964_REV [endoplasmic reticulum] -> (6Z,9Z)-octadecadienoic acid [endoplasmic reticulum] + ATP [endoplasmic reticulum] + CoA [endoplasmic reticulum] | several | - | ACSL1 | -
(reversible) (No5) | 0.00023148 prot_Q9ULC5 [extracellular] + pmet_HMR_2964_REV [endoplasmic reticulum] -> (6Z,9Z)-octadecadienoic acid [endoplasmic reticulum] + ATP [endoplasmic reticulum] + CoA [endoplasmic reticulum] | several | - | ACSL5 | -
(No2) | 0.0095785 prot_O95573 [extracellular] + pmet_HMR_2964 [endoplasmic reticulum] -> (6Z,9Z)-octadecadienoyl-CoA [endoplasmic reticulum] + AMP [endoplasmic reticulum] + PPi [endoplasmic reticulum] | several | - | ACSL3 | -
(No3) | 0.0095785 prot_O14975 [extracellular] + pmet_HMR_2964 [endoplasmic reticulum] -> (6Z,9Z)-octadecadienoyl-CoA [endoplasmic reticulum] + AMP [endoplasmic reticulum] + PPi [endoplasmic reticulum] | several | - | SLC27A2 | -
(No4) | 0.0095785 prot_P33121 [extracellular] + pmet_HMR_2964 [endoplasmic reticulum] -> (6Z,9Z)-octadecadienoyl-CoA [endoplasmic reticulum] + AMP [endoplasmic reticulum] + PPi [endoplasmic reticulum] | several | - | ACSL1 | -
(No5) | 0.0095785 prot_Q9ULC5 [extracellular] + pmet_HMR_2964 [endoplasmic reticulum] -> (6Z,9Z)-octadecadienoyl-CoA [endoplasmic reticulum] + AMP [endoplasmic reticulum] + PPi [endoplasmic reticulum] | several | - | ACSL5 | -
(arm) | AMP + nonadecanoyl-CoA + PPi -> pmet_HMR_2965 | endoplasmic reticulum | - | ACSL4 or ACSL3 or SLC27A2 or ACSL1 or ACSL5 | -
(No1) | 0.00023148 prot_O60488 [extracellular] + pmet_HMR_2965 [endoplasmic reticulum] -> ATP [endoplasmic reticulum] + CoA [endoplasmic reticulum] + nonadecylic acid [endoplasmic reticulum] | several | - | ACSL4 | -
(reversible) (arm) | ATP + CoA + nonadecylic acid -> pmet_HMR_2965_REV | endoplasmic reticulum | - | ACSL4 or ACSL3 or SLC27A2 or ACSL1 or ACSL5 | -
(reversible) (No1) | 0.0095785 prot_O60488 [extracellular] + pmet_HMR_2965_REV [endoplasmic reticulum] -> AMP [endoplasmic reticulum] + nonadecanoyl-CoA [endoplasmic reticulum] + PPi [endoplasmic reticulum] | several | - | ACSL4 | -
(reversible) (No2) | 0.0095785 prot_O95573 [extracellular] + pmet_HMR_2965_REV [endoplasmic reticulum] -> AMP [endoplasmic reticulum] + nonadecanoyl-CoA [endoplasmic reticulum] + PPi [endoplasmic reticulum] | several | - | ACSL3 | -
(reversible) (No3) | 0.0095785 prot_O14975 [extracellular] + pmet_HMR_2965_REV [endoplasmic reticulum] -> AMP [endoplasmic reticulum] + nonadecanoyl-CoA [endoplasmic reticulum] + PPi [endoplasmic reticulum] | several | - | SLC27A2 | -
(reversible) (No4) | 0.0095785 prot_P33121 [extracellular] + pmet_HMR_2965_REV [endoplasmic reticulum] -> AMP [endoplasmic reticulum] + nonadecanoyl-CoA [endoplasmic reticulum] + PPi [endoplasmic reticulum] | several | - | ACSL1 | -
(reversible) (No5) | 0.0095785 prot_Q9ULC5 [extracellular] + pmet_HMR_2965_REV [endoplasmic reticulum] -> AMP [endoplasmic reticulum] + nonadecanoyl-CoA [endoplasmic reticulum] + PPi [endoplasmic reticulum] | several | - | ACSL5 | -
(No2) | 0.00023148 prot_O95573 [extracellular] + pmet_HMR_2965 [endoplasmic reticulum] -> ATP [endoplasmic reticulum] + CoA [endoplasmic reticulum] + nonadecylic acid [endoplasmic reticulum] | several | - | ACSL3 | -
(No3) | 0.00023148 prot_O14975 [extracellular] + pmet_HMR_2965 [endoplasmic reticulum] -> ATP [endoplasmic reticulum] + CoA [endoplasmic reticulum] + nonadecylic acid [endoplasmic reticulum] | several | - | SLC27A2 | -
(No4) | 0.00023148 prot_P33121 [extracellular] + pmet_HMR_2965 [endoplasmic reticulum] -> ATP [endoplasmic reticulum] + CoA [endoplasmic reticulum] + nonadecylic acid [endoplasmic reticulum] | several | - | ACSL1 | -
(No5) | 0.00023148 prot_Q9ULC5 [extracellular] + pmet_HMR_2965 [endoplasmic reticulum] -> ATP [endoplasmic reticulum] + CoA [endoplasmic reticulum] + nonadecylic acid [endoplasmic reticulum] | several | - | ACSL5 | -
(arm) | AMP + eicosanoyl-CoA + PPi -> pmet_HMR_2966 | endoplasmic reticulum | - | ACSL4 or ACSL3 or SLC27A2 or ACSL1 or ACSL5 | -
(No1) | 0.00023148 prot_O60488 [extracellular] + pmet_HMR_2966 [endoplasmic reticulum] -> ATP [endoplasmic reticulum] + CoA [endoplasmic reticulum] + eicosanoate [endoplasmic reticulum] | several | - | ACSL4 | -
(reversible) (arm) | ATP + CoA + eicosanoate -> pmet_HMR_2966_REV | endoplasmic reticulum | - | ACSL4 or ACSL3 or SLC27A2 or ACSL1 or ACSL5 | -
(reversible) (No1) | 0.0095785 prot_O60488 [extracellular] + pmet_HMR_2966_REV [endoplasmic reticulum] -> AMP [endoplasmic reticulum] + eicosanoyl-CoA [endoplasmic reticulum] + PPi [endoplasmic reticulum] | several | - | ACSL4 | -
(reversible) (No2) | 0.0095785 prot_O95573 [extracellular] + pmet_HMR_2966_REV [endoplasmic reticulum] -> AMP [endoplasmic reticulum] + eicosanoyl-CoA [endoplasmic reticulum] + PPi [endoplasmic reticulum] | several | - | ACSL3 | -
(reversible) (No3) | 0.0095785 prot_O14975 [extracellular] + pmet_HMR_2966_REV [endoplasmic reticulum] -> AMP [endoplasmic reticulum] + eicosanoyl-CoA [endoplasmic reticulum] + PPi [endoplasmic reticulum] | several | - | SLC27A2 | -
(reversible) (No4) | 0.0095785 prot_P33121 [extracellular] + pmet_HMR_2966_REV [endoplasmic reticulum] -> AMP [endoplasmic reticulum] + eicosanoyl-CoA [endoplasmic reticulum] + PPi [endoplasmic reticulum] | several | - | ACSL1 | -
(reversible) (No5) | 0.0095785 prot_Q9ULC5 [extracellular] + pmet_HMR_2966_REV [endoplasmic reticulum] -> AMP [endoplasmic reticulum] + eicosanoyl-CoA [endoplasmic reticulum] + PPi [endoplasmic reticulum] | several | - | ACSL5 | -
(No2) | 0.00023148 prot_O95573 [extracellular] + pmet_HMR_2966 [endoplasmic reticulum] -> ATP [endoplasmic reticulum] + CoA [endoplasmic reticulum] + eicosanoate [endoplasmic reticulum] | several | - | ACSL3 | -
(No3) | 0.00023148 prot_O14975 [extracellular] + pmet_HMR_2966 [endoplasmic reticulum] -> ATP [endoplasmic reticulum] + CoA [endoplasmic reticulum] + eicosanoate [endoplasmic reticulum] | several | - | SLC27A2 | -
(No4) | 0.00023148 prot_P33121 [extracellular] + pmet_HMR_2966 [endoplasmic reticulum] -> ATP [endoplasmic reticulum] + CoA [endoplasmic reticulum] + eicosanoate [endoplasmic reticulum] | several | - | ACSL1 | -
(No5) | 0.00023148 prot_Q9ULC5 [extracellular] + pmet_HMR_2966 [endoplasmic reticulum] -> ATP [endoplasmic reticulum] + CoA [endoplasmic reticulum] + eicosanoate [endoplasmic reticulum] | several | - | ACSL5 | -
(arm) | (11Z)-eicosenoyl-CoA + AMP + PPi -> pmet_HMR_2967 | endoplasmic reticulum | - | ACSL4 or ACSL3 or SLC27A2 or ACSL1 or ACSL5 | -
(No1) | 0.00023148 prot_O60488 [extracellular] + pmet_HMR_2967 [endoplasmic reticulum] -> ATP [endoplasmic reticulum] + cis-gondoic acid [endoplasmic reticulum] + CoA [endoplasmic reticulum] | several | - | ACSL4 | -
(reversible) (arm) | ATP + cis-gondoic acid + CoA -> pmet_HMR_2967_REV | endoplasmic reticulum | - | ACSL4 or ACSL3 or SLC27A2 or ACSL1 or ACSL5 | -
(reversible) (No1) | 0.0095785 prot_O60488 [extracellular] + pmet_HMR_2967_REV [endoplasmic reticulum] -> (11Z)-eicosenoyl-CoA [endoplasmic reticulum] + AMP [endoplasmic reticulum] + PPi [endoplasmic reticulum] | several | - | ACSL4 | -
(reversible) (No2) | 0.0095785 prot_O95573 [extracellular] + pmet_HMR_2967_REV [endoplasmic reticulum] -> (11Z)-eicosenoyl-CoA [endoplasmic reticulum] + AMP [endoplasmic reticulum] + PPi [endoplasmic reticulum] | several | - | ACSL3 | -
(reversible) (No3) | 0.0095785 prot_O14975 [extracellular] + pmet_HMR_2967_REV [endoplasmic reticulum] -> (11Z)-eicosenoyl-CoA [endoplasmic reticulum] + AMP [endoplasmic reticulum] + PPi [endoplasmic reticulum] | several | - | SLC27A2 | -
(reversible) (No4) | 0.0095785 prot_P33121 [extracellular] + pmet_HMR_2967_REV [endoplasmic reticulum] -> (11Z)-eicosenoyl-CoA [endoplasmic reticulum] + AMP [endoplasmic reticulum] + PPi [endoplasmic reticulum] | several | - | ACSL1 | -
(reversible) (No5) | 0.0095785 prot_Q9ULC5 [extracellular] + pmet_HMR_2967_REV [endoplasmic reticulum] -> (11Z)-eicosenoyl-CoA [endoplasmic reticulum] + AMP [endoplasmic reticulum] + PPi [endoplasmic reticulum] | several | - | ACSL5 | -
(No2) | 0.00023148 prot_O95573 [extracellular] + pmet_HMR_2967 [endoplasmic reticulum] -> ATP [endoplasmic reticulum] + cis-gondoic acid [endoplasmic reticulum] + CoA [endoplasmic reticulum] | several | - | ACSL3 | -
(No3) | 0.00023148 prot_O14975 [extracellular] + pmet_HMR_2967 [endoplasmic reticulum] -> ATP [endoplasmic reticulum] + cis-gondoic acid [endoplasmic reticulum] + CoA [endoplasmic reticulum] | several | - | SLC27A2 | -
(No4) | 0.00023148 prot_P33121 [extracellular] + pmet_HMR_2967 [endoplasmic reticulum] -> ATP [endoplasmic reticulum] + cis-gondoic acid [endoplasmic reticulum] + CoA [endoplasmic reticulum] | several | - | ACSL1 | -
(No5) | 0.00023148 prot_Q9ULC5 [extracellular] + pmet_HMR_2967 [endoplasmic reticulum] -> ATP [endoplasmic reticulum] + cis-gondoic acid [endoplasmic reticulum] + CoA [endoplasmic reticulum] | several | - | ACSL5 | -
(arm) | (13Z)-eicosenoic acid + ATP + CoA -> pmet_HMR_2968 | endoplasmic reticulum | - | ACSL4 or ACSL3 or SLC27A2 or ACSL1 or ACSL5 | -
(No1) | 0.0095785 prot_O60488 [extracellular] + pmet_HMR_2968 [endoplasmic reticulum] -> (13Z)-eicosenoyl-CoA [endoplasmic reticulum] + AMP [endoplasmic reticulum] + PPi [endoplasmic reticulum] | several | - | ACSL4 | -
(reversible) (arm) | (13Z)-eicosenoyl-CoA + AMP + PPi -> pmet_HMR_2968_REV | endoplasmic reticulum | - | ACSL4 or ACSL3 or SLC27A2 or ACSL1 or ACSL5 | -
(reversible) (No1) | 0.00023148 prot_O60488 [extracellular] + pmet_HMR_2968_REV [endoplasmic reticulum] -> (13Z)-eicosenoic acid [endoplasmic reticulum] + ATP [endoplasmic reticulum] + CoA [endoplasmic reticulum] | several | - | ACSL4 | -
(reversible) (No2) | 0.00023148 prot_O95573 [extracellular] + pmet_HMR_2968_REV [endoplasmic reticulum] -> (13Z)-eicosenoic acid [endoplasmic reticulum] + ATP [endoplasmic reticulum] + CoA [endoplasmic reticulum] | several | - | ACSL3 | -
(reversible) (No3) | 0.00023148 prot_O14975 [extracellular] + pmet_HMR_2968_REV [endoplasmic reticulum] -> (13Z)-eicosenoic acid [endoplasmic reticulum] + ATP [endoplasmic reticulum] + CoA [endoplasmic reticulum] | several | - | SLC27A2 | -
(reversible) (No4) | 0.00023148 prot_P33121 [extracellular] + pmet_HMR_2968_REV [endoplasmic reticulum] -> (13Z)-eicosenoic acid [endoplasmic reticulum] + ATP [endoplasmic reticulum] + CoA [endoplasmic reticulum] | several | - | ACSL1 | -
(reversible) (No5) | 0.00023148 prot_Q9ULC5 [extracellular] + pmet_HMR_2968_REV [endoplasmic reticulum] -> (13Z)-eicosenoic acid [endoplasmic reticulum] + ATP [endoplasmic reticulum] + CoA [endoplasmic reticulum] | several | - | ACSL5 | -
(No2) | 0.0095785 prot_O95573 [extracellular] + pmet_HMR_2968 [endoplasmic reticulum] -> (13Z)-eicosenoyl-CoA [endoplasmic reticulum] + AMP [endoplasmic reticulum] + PPi [endoplasmic reticulum] | several | - | ACSL3 | -
(No3) | 0.0095785 prot_O14975 [extracellular] + pmet_HMR_2968 [endoplasmic reticulum] -> (13Z)-eicosenoyl-CoA [endoplasmic reticulum] + AMP [endoplasmic reticulum] + PPi [endoplasmic reticulum] | several | - | SLC27A2 | -
(No4) | 0.0095785 prot_P33121 [extracellular] + pmet_HMR_2968 [endoplasmic reticulum] -> (13Z)-eicosenoyl-CoA [endoplasmic reticulum] + AMP [endoplasmic reticulum] + PPi [endoplasmic reticulum] | several | - | ACSL1 | -
(No5) | 0.0095785 prot_Q9ULC5 [extracellular] + pmet_HMR_2968 [endoplasmic reticulum] -> (13Z)-eicosenoyl-CoA [endoplasmic reticulum] + AMP [endoplasmic reticulum] + PPi [endoplasmic reticulum] | several | - | ACSL5 | -
(arm) | 9-eicosenoic acid + ATP + CoA -> pmet_HMR_2969 | endoplasmic reticulum | - | ACSL4 or ACSL3 or SLC27A2 or ACSL1 or ACSL5 | -
(No1) | 0.0095785 prot_O60488 [extracellular] + pmet_HMR_2969 [endoplasmic reticulum] -> 9-eicosenoyl-CoA [endoplasmic reticulum] + AMP [endoplasmic reticulum] + PPi [endoplasmic reticulum] | several | - | ACSL4 | -
(reversible) (arm) | 9-eicosenoyl-CoA + AMP + PPi -> pmet_HMR_2969_REV | endoplasmic reticulum | - | ACSL4 or ACSL3 or SLC27A2 or ACSL1 or ACSL5 | -
(reversible) (No1) | 0.00023148 prot_O60488 [extracellular] + pmet_HMR_2969_REV [endoplasmic reticulum] -> 9-eicosenoic acid [endoplasmic reticulum] + ATP [endoplasmic reticulum] + CoA [endoplasmic reticulum] | several | - | ACSL4 | -
(reversible) (No2) | 0.00023148 prot_O95573 [extracellular] + pmet_HMR_2969_REV [endoplasmic reticulum] -> 9-eicosenoic acid [endoplasmic reticulum] + ATP [endoplasmic reticulum] + CoA [endoplasmic reticulum] | several | - | ACSL3 | -
(reversible) (No3) | 0.00023148 prot_O14975 [extracellular] + pmet_HMR_2969_REV [endoplasmic reticulum] -> 9-eicosenoic acid [endoplasmic reticulum] + ATP [endoplasmic reticulum] + CoA [endoplasmic reticulum] | several | - | SLC27A2 | -
(reversible) (No4) | 0.00023148 prot_P33121 [extracellular] + pmet_HMR_2969_REV [endoplasmic reticulum] -> 9-eicosenoic acid [endoplasmic reticulum] + ATP [endoplasmic reticulum] + CoA [endoplasmic reticulum] | several | - | ACSL1 | -
(reversible) (No5) | 0.00023148 prot_Q9ULC5 [extracellular] + pmet_HMR_2969_REV [endoplasmic reticulum] -> 9-eicosenoic acid [endoplasmic reticulum] + ATP [endoplasmic reticulum] + CoA [endoplasmic reticulum] | several | - | ACSL5 | -
(No2) | 0.0095785 prot_O95573 [extracellular] + pmet_HMR_2969 [endoplasmic reticulum] -> 9-eicosenoyl-CoA [endoplasmic reticulum] + AMP [endoplasmic reticulum] + PPi [endoplasmic reticulum] | several | - | ACSL3 | -
(No3) | 0.0095785 prot_O14975 [extracellular] + pmet_HMR_2969 [endoplasmic reticulum] -> 9-eicosenoyl-CoA [endoplasmic reticulum] + AMP [endoplasmic reticulum] + PPi [endoplasmic reticulum] | several | - | SLC27A2 | -
(No4) | 0.0095785 prot_P33121 [extracellular] + pmet_HMR_2969 [endoplasmic reticulum] -> 9-eicosenoyl-CoA [endoplasmic reticulum] + AMP [endoplasmic reticulum] + PPi [endoplasmic reticulum] | several | - | ACSL1 | -
(No5) | 0.0095785 prot_Q9ULC5 [extracellular] + pmet_HMR_2969 [endoplasmic reticulum] -> 9-eicosenoyl-CoA [endoplasmic reticulum] + AMP [endoplasmic reticulum] + PPi [endoplasmic reticulum] | several | - | ACSL5 | -
(arm) | (8Z,11Z)-eicosadienoyl-CoA + AMP + PPi -> pmet_HMR_2970 | endoplasmic reticulum | - | ACSL4 or ACSL3 or SLC27A2 or ACSL1 or ACSL5 | -
(No1) | 0.00023148 prot_O60488 [extracellular] + pmet_HMR_2970 [endoplasmic reticulum] -> 8,11-eicosadienoic acid [endoplasmic reticulum] + ATP [endoplasmic reticulum] + CoA [endoplasmic reticulum] | several | - | ACSL4 | -
(reversible) (arm) | 8,11-eicosadienoic acid + ATP + CoA -> pmet_HMR_2970_REV | endoplasmic reticulum | - | ACSL4 or ACSL3 or SLC27A2 or ACSL1 or ACSL5 | -
(reversible) (No1) | 0.0095785 prot_O60488 [extracellular] + pmet_HMR_2970_REV [endoplasmic reticulum] -> (8Z,11Z)-eicosadienoyl-CoA [endoplasmic reticulum] + AMP [endoplasmic reticulum] + PPi [endoplasmic reticulum] | several | - | ACSL4 | -
(reversible) (No2) | 0.0095785 prot_O95573 [extracellular] + pmet_HMR_2970_REV [endoplasmic reticulum] -> (8Z,11Z)-eicosadienoyl-CoA [endoplasmic reticulum] + AMP [endoplasmic reticulum] + PPi [endoplasmic reticulum] | several | - | ACSL3 | -
(reversible) (No3) | 0.0095785 prot_O14975 [extracellular] + pmet_HMR_2970_REV [endoplasmic reticulum] -> (8Z,11Z)-eicosadienoyl-CoA [endoplasmic reticulum] + AMP [endoplasmic reticulum] + PPi [endoplasmic reticulum] | several | - | SLC27A2 | -
(reversible) (No4) | 0.0095785 prot_P33121 [extracellular] + pmet_HMR_2970_REV [endoplasmic reticulum] -> (8Z,11Z)-eicosadienoyl-CoA [endoplasmic reticulum] + AMP [endoplasmic reticulum] + PPi [endoplasmic reticulum] | several | - | ACSL1 | -
(reversible) (No5) | 0.0095785 prot_Q9ULC5 [extracellular] + pmet_HMR_2970_REV [endoplasmic reticulum] -> (8Z,11Z)-eicosadienoyl-CoA [endoplasmic reticulum] + AMP [endoplasmic reticulum] + PPi [endoplasmic reticulum] | several | - | ACSL5 | -
(No2) | 0.00023148 prot_O95573 [extracellular] + pmet_HMR_2970 [endoplasmic reticulum] -> 8,11-eicosadienoic acid [endoplasmic reticulum] + ATP [endoplasmic reticulum] + CoA [endoplasmic reticulum] | several | - | ACSL3 | -
(No3) | 0.00023148 prot_O14975 [extracellular] + pmet_HMR_2970 [endoplasmic reticulum] -> 8,11-eicosadienoic acid [endoplasmic reticulum] + ATP [endoplasmic reticulum] + CoA [endoplasmic reticulum] | several | - | SLC27A2 | -
(No4) | 0.00023148 prot_P33121 [extracellular] + pmet_HMR_2970 [endoplasmic reticulum] -> 8,11-eicosadienoic acid [endoplasmic reticulum] + ATP [endoplasmic reticulum] + CoA [endoplasmic reticulum] | several | - | ACSL1 | -
(No5) | 0.00023148 prot_Q9ULC5 [extracellular] + pmet_HMR_2970 [endoplasmic reticulum] -> 8,11-eicosadienoic acid [endoplasmic reticulum] + ATP [endoplasmic reticulum] + CoA [endoplasmic reticulum] | several | - | ACSL5 | -
(arm) | (5Z,8Z,11Z)-eicosatrienoyl-CoA + AMP + H+ + PPi -> pmet_HMR_2971 | endoplasmic reticulum | - | ACSL4 or ACSL3 or SLC27A2 or ACSL1 or ACSL5 | -
(No1) | 0.00023148 prot_O60488 [extracellular] + pmet_HMR_2971 [endoplasmic reticulum] -> ATP [endoplasmic reticulum] + CoA [endoplasmic reticulum] + mead acid [endoplasmic reticulum] | several | - | ACSL4 | -
(reversible) (arm) | ATP + CoA + mead acid -> pmet_HMR_2971_REV | endoplasmic reticulum | - | ACSL4 or ACSL3 or SLC27A2 or ACSL1 or ACSL5 | -
(reversible) (No1) | 0.0095785 prot_O60488 [extracellular] + pmet_HMR_2971_REV [endoplasmic reticulum] -> (5Z,8Z,11Z)-eicosatrienoyl-CoA [endoplasmic reticulum] + AMP [endoplasmic reticulum] + H+ [endoplasmic reticulum] + PPi [endoplasmic reticulum] | several | - | ACSL4 | -
(reversible) (No2) | 0.0095785 prot_O95573 [extracellular] + pmet_HMR_2971_REV [endoplasmic reticulum] -> (5Z,8Z,11Z)-eicosatrienoyl-CoA [endoplasmic reticulum] + AMP [endoplasmic reticulum] + H+ [endoplasmic reticulum] + PPi [endoplasmic reticulum] | several | - | ACSL3 | -
(reversible) (No3) | 0.0095785 prot_O14975 [extracellular] + pmet_HMR_2971_REV [endoplasmic reticulum] -> (5Z,8Z,11Z)-eicosatrienoyl-CoA [endoplasmic reticulum] + AMP [endoplasmic reticulum] + H+ [endoplasmic reticulum] + PPi [endoplasmic reticulum] | several | - | SLC27A2 | -
(reversible) (No4) | 0.0095785 prot_P33121 [extracellular] + pmet_HMR_2971_REV [endoplasmic reticulum] -> (5Z,8Z,11Z)-eicosatrienoyl-CoA [endoplasmic reticulum] + AMP [endoplasmic reticulum] + H+ [endoplasmic reticulum] + PPi [endoplasmic reticulum] | several | - | ACSL1 | -
(reversible) (No5) | 0.0095785 prot_Q9ULC5 [extracellular] + pmet_HMR_2971_REV [endoplasmic reticulum] -> (5Z,8Z,11Z)-eicosatrienoyl-CoA [endoplasmic reticulum] + AMP [endoplasmic reticulum] + H+ [endoplasmic reticulum] + PPi [endoplasmic reticulum] | several | - | ACSL5 | -
(No2) | 0.00023148 prot_O95573 [extracellular] + pmet_HMR_2971 [endoplasmic reticulum] -> ATP [endoplasmic reticulum] + CoA [endoplasmic reticulum] + mead acid [endoplasmic reticulum] | several | - | ACSL3 | -
(No3) | 0.00023148 prot_O14975 [extracellular] + pmet_HMR_2971 [endoplasmic reticulum] -> ATP [endoplasmic reticulum] + CoA [endoplasmic reticulum] + mead acid [endoplasmic reticulum] | several | - | SLC27A2 | -
(No4) | 0.00023148 prot_P33121 [extracellular] + pmet_HMR_2971 [endoplasmic reticulum] -> ATP [endoplasmic reticulum] + CoA [endoplasmic reticulum] + mead acid [endoplasmic reticulum] | several | - | ACSL1 | -
(No5) | 0.00023148 prot_Q9ULC5 [extracellular] + pmet_HMR_2971 [endoplasmic reticulum] -> ATP [endoplasmic reticulum] + CoA [endoplasmic reticulum] + mead acid [endoplasmic reticulum] | several | - | ACSL5 | -
(arm) | AMP + heneicosanoyl-CoA + PPi -> pmet_HMR_2972 | endoplasmic reticulum | - | ACSL4 or ACSL3 or SLC27A2 or ACSL1 or ACSL5 | -
(No1) | 0.00023148 prot_O60488 [extracellular] + pmet_HMR_2972 [endoplasmic reticulum] -> ATP [endoplasmic reticulum] + CoA [endoplasmic reticulum] + henicosanoic acid [endoplasmic reticulum] | several | - | ACSL4 | -
(reversible) (arm) | ATP + CoA + henicosanoic acid -> pmet_HMR_2972_REV | endoplasmic reticulum | - | ACSL4 or ACSL3 or SLC27A2 or ACSL1 or ACSL5 | -
(reversible) (No1) | 0.0095785 prot_O60488 [extracellular] + pmet_HMR_2972_REV [endoplasmic reticulum] -> AMP [endoplasmic reticulum] + heneicosanoyl-CoA [endoplasmic reticulum] + PPi [endoplasmic reticulum] | several | - | ACSL4 | -
(reversible) (No2) | 0.0095785 prot_O95573 [extracellular] + pmet_HMR_2972_REV [endoplasmic reticulum] -> AMP [endoplasmic reticulum] + heneicosanoyl-CoA [endoplasmic reticulum] + PPi [endoplasmic reticulum] | several | - | ACSL3 | -
(reversible) (No3) | 0.0095785 prot_O14975 [extracellular] + pmet_HMR_2972_REV [endoplasmic reticulum] -> AMP [endoplasmic reticulum] + heneicosanoyl-CoA [endoplasmic reticulum] + PPi [endoplasmic reticulum] | several | - | SLC27A2 | -
(reversible) (No4) | 0.0095785 prot_P33121 [extracellular] + pmet_HMR_2972_REV [endoplasmic reticulum] -> AMP [endoplasmic reticulum] + heneicosanoyl-CoA [endoplasmic reticulum] + PPi [endoplasmic reticulum] | several | - | ACSL1 | -
(reversible) (No5) | 0.0095785 prot_Q9ULC5 [extracellular] + pmet_HMR_2972_REV [endoplasmic reticulum] -> AMP [endoplasmic reticulum] + heneicosanoyl-CoA [endoplasmic reticulum] + PPi [endoplasmic reticulum] | several | - | ACSL5 | -
(No2) | 0.00023148 prot_O95573 [extracellular] + pmet_HMR_2972 [endoplasmic reticulum] -> ATP [endoplasmic reticulum] + CoA [endoplasmic reticulum] + henicosanoic acid [endoplasmic reticulum] | several | - | ACSL3 | -
(No3) | 0.00023148 prot_O14975 [extracellular] + pmet_HMR_2972 [endoplasmic reticulum] -> ATP [endoplasmic reticulum] + CoA [endoplasmic reticulum] + henicosanoic acid [endoplasmic reticulum] | several | - | SLC27A2 | -
(No4) | 0.00023148 prot_P33121 [extracellular] + pmet_HMR_2972 [endoplasmic reticulum] -> ATP [endoplasmic reticulum] + CoA [endoplasmic reticulum] + henicosanoic acid [endoplasmic reticulum] | several | - | ACSL1 | -
(No5) | 0.00023148 prot_Q9ULC5 [extracellular] + pmet_HMR_2972 [endoplasmic reticulum] -> ATP [endoplasmic reticulum] + CoA [endoplasmic reticulum] + henicosanoic acid [endoplasmic reticulum] | several | - | ACSL5 | -
(arm) | AMP + docosanoyl-CoA + PPi -> pmet_HMR_2973 | endoplasmic reticulum | - | ACSL4 or ACSL3 or SLC27A2 or ACSL1 or ACSL5 | -
(No1) | 0.00023148 prot_O60488 [extracellular] + pmet_HMR_2973 [endoplasmic reticulum] -> ATP [endoplasmic reticulum] + behenic acid [endoplasmic reticulum] + CoA [endoplasmic reticulum] | several | - | ACSL4 | -
(reversible) (arm) | ATP + behenic acid + CoA -> pmet_HMR_2973_REV | endoplasmic reticulum | - | ACSL4 or ACSL3 or SLC27A2 or ACSL1 or ACSL5 | -
(reversible) (No1) | 0.0095785 prot_O60488 [extracellular] + pmet_HMR_2973_REV [endoplasmic reticulum] -> AMP [endoplasmic reticulum] + docosanoyl-CoA [endoplasmic reticulum] + PPi [endoplasmic reticulum] | several | - | ACSL4 | -
(reversible) (No2) | 0.0095785 prot_O95573 [extracellular] + pmet_HMR_2973_REV [endoplasmic reticulum] -> AMP [endoplasmic reticulum] + docosanoyl-CoA [endoplasmic reticulum] + PPi [endoplasmic reticulum] | several | - | ACSL3 | -
(reversible) (No3) | 0.0095785 prot_O14975 [extracellular] + pmet_HMR_2973_REV [endoplasmic reticulum] -> AMP [endoplasmic reticulum] + docosanoyl-CoA [endoplasmic reticulum] + PPi [endoplasmic reticulum] | several | - | SLC27A2 | -
(reversible) (No4) | 0.0095785 prot_P33121 [extracellular] + pmet_HMR_2973_REV [endoplasmic reticulum] -> AMP [endoplasmic reticulum] + docosanoyl-CoA [endoplasmic reticulum] + PPi [endoplasmic reticulum] | several | - | ACSL1 | -
(reversible) (No5) | 0.0095785 prot_Q9ULC5 [extracellular] + pmet_HMR_2973_REV [endoplasmic reticulum] -> AMP [endoplasmic reticulum] + docosanoyl-CoA [endoplasmic reticulum] + PPi [endoplasmic reticulum] | several | - | ACSL5 | -
(No2) | 0.00023148 prot_O95573 [extracellular] + pmet_HMR_2973 [endoplasmic reticulum] -> ATP [endoplasmic reticulum] + behenic acid [endoplasmic reticulum] + CoA [endoplasmic reticulum] | several | - | ACSL3 | -
(No3) | 0.00023148 prot_O14975 [extracellular] + pmet_HMR_2973 [endoplasmic reticulum] -> ATP [endoplasmic reticulum] + behenic acid [endoplasmic reticulum] + CoA [endoplasmic reticulum] | several | - | SLC27A2 | -
(No4) | 0.00023148 prot_P33121 [extracellular] + pmet_HMR_2973 [endoplasmic reticulum] -> ATP [endoplasmic reticulum] + behenic acid [endoplasmic reticulum] + CoA [endoplasmic reticulum] | several | - | ACSL1 | -
(No5) | 0.00023148 prot_Q9ULC5 [extracellular] + pmet_HMR_2973 [endoplasmic reticulum] -> ATP [endoplasmic reticulum] + behenic acid [endoplasmic reticulum] + CoA [endoplasmic reticulum] | several | - | ACSL5 | -